Methionine Metabolism in an organism or community that the file does not name
Subsystem of YT_bin_29_pep (JianfengLiu1/Biohydrogen_GEMs_iMeta), a genome-scale metabolic model of an organism or community that the file does not name. It holds 12 reactions and 9 genes.
The model file names no subsystems; reactions are grouped by the subsystem or pathway that their identifiers have in BiGG, VMH, KEGG or MetaCyc, so a group may be only a fragment of its pathway.

1. Cystathionine b-lyase (CYSTL), EC 4.4.1.8
   L-Cystathionine + H2O => L-Homocysteine + Ammonium + Pyruvate  (cytosol)
   Genes: YT_bin_29_GM000844

2. Adenosylhomocysteinase (AHCi), EC 3.3.1.1
   S-Adenosyl-L-homocysteine + H2O <=> Adenosine + L-Homocysteine  (cytosol)
   Genes: YT_bin_29_GM000322

3. Homocysteine S-methyltransferase (HCYSMT), EC 2.1.1.10
   S-Adenosyl-L-methionine + L-Homocysteine => S-Adenosyl-L-homocysteine + H+ + L-Methionine  (cytosol)
   Genes: YT_bin_29_GM001532

4. Methionine adenosyltransferase (METAT), EC 2.5.1.6
   ATP + H2O + L-Methionine => S-Adenosyl-L-methionine + Phosphate + Diphosphate  (cytosol)
   Genes: YT_bin_29_GM000893 or YT_bin_29_GM000936

5. Methionine oxidation (spontaneous) (METOX1s)
   Hydrogen peroxide + L-Methionine => H2O + L-Methionine Sulfoxide  (cytosol)
   Genes: none (spontaneous)

6. L-methionine-S-oxide reductase (METSOXR1), EC 1.8.4.13, 1.8.4.14
   L-Methionine Sulfoxide + Reduced thioredoxin => H2O + L-Methionine + Oxidized thioredoxin  (cytosol)
   Genes: YT_bin_29_GM001115 or YT_bin_29_GM001194

7. Methionine oxidation 2 (spontaneous) (METOX2s)
   Hydrogen peroxide + L-Methionine => H2O + L-methionine-R-sulfoxide  (cytosol)
   Genes: none (spontaneous)

8. L-methionine-R-sulfoxide reductase (METSOXR2), EC 1.8.4.14
   L-methionine-R-sulfoxide + Reduced thioredoxin => H2O + L-Methionine + Oxidized thioredoxin  (cytosol)
   Genes: YT_bin_29_GM001115 or YT_bin_29_GM001194

9. MS_1
   L-Homocysteine + 5 Methyltetrahydropteroyltri L glutamate C25H36N8O12 <=> Tetrahydropteroyltri L glutamate C24H34N8O12 + L-Methionine  (cytosol)
   Genes: YT_bin_29_GM000456

10. Methionine synthase (METS), EC 2.1.1.13
   5-Methyltetrahydrofolate + L-Homocysteine => H+ + L-Methionine + 5,6,7,8-Tetrahydrofolate  (cytosol)
   Genes: YT_bin_29_GM001489

11. Homoserine O-succinyltransferase (HSST), EC 2.3.1.46
   L-Homoserine + Succinyl-CoA => O-Succinyl-L-homoserine + CoA  (cytosol)

12. O succinylhomoserine lyase  H2S (SHSL2), EC 2.5.1.-, 2.5.1.48
   Hydrogen sulfide + O-Succinyl-L-homoserine => L-Homocysteine + Succinate  (cytosol)

Genes: YT_bin_29_GM000322, YT_bin_29_GM000844, YT_bin_29_GM001532, YT_bin_29_GM000893, YT_bin_29_GM000936, YT_bin_29_GM001489, YT_bin_29_GM001115, YT_bin_29_GM001194, YT_bin_29_GM000456